Pathway: Microbial metabolism in diverse environments - Candidatus Micrarchaeum sp. A_DKE
KEGG pathway miy01120
Organism: Candidatus Micrarchaeum sp. A_DKE (Prokaryotes > Archaea > Microcaldota > Micrarchaeum)
The steps and any description are KEGG's general ones. This genome's genes are matched to them by orthology.
Only part of this genome's gene assignments is listed here.
Class: Pathway map

[Reductive citrate cycle (Arnon-Buchanan cycle) (module M00173, partly present)]
1) Acetyl-CoA <=> Pyruvate. 2 Reduced ferredoxin + Acetyl-CoA + CO2 + 2 H+ <=> 2 Oxidized ferredoxin + Pyruvate + CoA (R01196, EC 1.2.7.11). Catalysed by 2-oxoglutarate/2-oxoacid ferredoxin oxidoreductase subunit alpha: korA_3 (Micr_00474); 2-oxoglutarate/2-oxoacid ferredoxin oxidoreductase subunit beta: korB_3 (Micr_00473).
2) Pyruvate <=> Phosphoenolpyruvate. ATP + Pyruvate + H2O <=> AMP + Phosphoenolpyruvate + Orthophosphate (R00199, EC 2.7.9.2). Catalysed by pyruvate, water dikinase: ppsA_2 (Micr_00805).
3) Phosphoenolpyruvate <=> Oxaloacetate. Reaction R00345.
4) Oxaloacetate <=> (S)-Malate. Reaction R00342.
5) (S)-Malate <=> Fumarate. (S)-Malate <=> Fumarate + H2O (R01082, EC 4.2.1.2). Catalysed by fumarate hydratase, class II: fumC_2 (Micr_00325).
6) Fumarate <=> Succinate. Quinone + Succinate <=> Hydroquinone + Fumarate (R02164, EC 1.3.5.1). Catalysed by succinate dehydrogenase flavoprotein subunit: nadB_3 (Micr_00326); succinate dehydrogenase iron-sulfur subunit: Micr_00327.
7) Succinate <=> Succinyl-CoA. Reaction R00405.
8) Succinyl-CoA <=> 2-Oxoglutarate. 2 Reduced ferredoxin + Succinyl-CoA + CO2 + 2 H+ <=> 2 Oxidized ferredoxin + 2-Oxoglutarate + CoA (R01197, EC 1.2.7.11, 1.2.7.3). Catalysed by 2-oxoglutarate/2-oxoacid ferredoxin oxidoreductase subunit alpha: korA_3; 2-oxoglutarate/2-oxoacid ferredoxin oxidoreductase subunit beta: korB_3.
9) 2-Oxoglutarate <=> Isocitrate. Isocitrate + NADP+ <=> 2-Oxoglutarate + CO2 + NADPH + H+ (R00267, EC 1.1.1.42). Catalysed by isocitrate dehydrogenase: icd_2 (Micr_00902).
10) Isocitrate <=> cis-Aconitate. Isocitrate <=> cis-Aconitate + H2O (R01900, EC 4.2.1.3). Catalysed by aconitate hydratase: hacA_3 (Micr_00025).
11) cis-Aconitate <=> Citrate. Citrate <=> cis-Aconitate + H2O (R01325, EC 4.2.1.3). Catalysed by aconitate hydratase: hacA_3.
12) Citrate <=> (3S)-Citryl-CoA. Reaction R01322.
13) (3S)-Citryl-CoA <=> Oxaloacetate + Acetyl-CoA. Reaction R00354.

[Further reactions]
* Acetoacetyl-CoA <=> Acetyl-CoA. 2 Acetyl-CoA <=> CoA + Acetoacetyl-CoA (R00238, EC 2.3.1.9). Catalysed by acetyl-CoA C-acetyltransferase: Micr_00345.
* Oxaloacetate + Acetyl-CoA <=> Citrate. Citrate + CoA <=> Acetyl-CoA + H2O + Oxaloacetate (R00351, EC 2.3.3.1). Catalysed by citrate synthase: gltA_2 (Micr_00026).
* Isocitrate <=> Oxalosuccinate. Isocitrate + NADP+ <=> Oxalosuccinate + NADPH + H+ (R01899, EC 1.1.1.42). Catalysed by isocitrate dehydrogenase: icd_2.
* Oxalosuccinate <=> 2-Oxoglutarate. Oxalosuccinate <=> 2-Oxoglutarate + CO2 (R00268, EC 1.1.1.42). Catalysed by isocitrate dehydrogenase: icd_2.
* 2-Oxoglutarate <=> L-Glutamate. L-Glutamate + NADP+ + H2O <=> 2-Oxoglutarate + Ammonia + NADPH + H+ (R00248, EC 1.4.1.3). Catalysed by glutamate dehydrogenase (NAD(P)+): gdhA_2 (Micr_00896).
* (3S)-3-Hydroxyadipyl-CoA <=> 3-Oxoadipyl-CoA. (3S)-3-Hydroxyadipyl-CoA + NAD+ <=> 3-Oxoadipyl-CoA + NADH + H+ (R06941, EC 1.1.1.157). Catalysed by 3-hydroxybutyryl-CoA dehydrogenase: Micr_00346.
* D-Gluconic acid <=> 2-Dehydro-3-deoxy-D-gluconate. D-Gluconic acid <=> 2-Dehydro-3-deoxy-D-gluconate + H2O (R01538, EC 4.2.1.140). Catalysed by gluconate/galactonate dehydratase: Micr_00459.
* D-Galactonate <=> 2-Dehydro-3-deoxy-D-galactonate. D-Galactonate <=> 2-Dehydro-3-deoxy-D-galactonate + H2O (R03033, EC 4.2.1.140). Catalysed by gluconate/galactonate dehydratase: Micr_00459.
* Sulfate <=> Adenylyl sulfate. ATP + Sulfate <=> Diphosphate + Adenylyl sulfate (R00529, EC 2.7.7.4). Catalysed by sulfate adenylyltransferase subunit 2: Micr_00135.
* (Z)-But-2-ene-1,2,3-tricarboxylate <=> (2S,3R)-3-Hydroxybutane-1,2,3-tricarboxylate. (2S,3R)-3-Hydroxybutane-1,2,3-tricarboxylate <=> (Z)-But-2-ene-1,2,3-tricarboxylate + H2O (R04425, EC 4.2.1.99). Catalysed by aconitate hydratase A / 2-methylisocitrate dehydratase: hacA_3.
* (S)-Malate <=> Oxaloacetate. (S)-Malate + Quinone <=> Oxaloacetate + Hydroquinone (R00361, EC 1.1.5.4). Catalysed by malate dehydrogenase (quinone): Micr_00024.
* Acetate <=> Acetyl-CoA. ATP + Acetate + CoA <=> ADP + Acetyl-CoA + Orthophosphate (R00229, EC 6.2.1.13). Catalysed by acetate---CoA ligase (ADP-forming) subunit alpha: Micr_00998; acetate---CoA ligase (ADP-forming) subunit beta: Micr_00997.
* Glycolaldehyde <=> Glycolate. Glycolaldehyde + NAD+ + H2O <=> Glycolate + NADH + H+ (R01333, EC 1.2.1.21). Catalysed by lactaldehyde dehydrogenase / glycolaldehyde dehydrogenase: Micr_00457.
* Pyruvate <=> Acetyl-CoA. Pyruvate + CoA + NAD+ <=> Acetyl-CoA + CO2 + NADH + H+ (R00209, EC 1.2.1.104). Catalysed by pyruvate dehydrogenase E1 component subunit alpha: Micr_00700; pyruvate dehydrogenase E1 component subunit beta: Micr_00701; dihydrolipoyl dehydrogenase: lpdA_4 (Micr_00703); pyruvate dehydrogenase E2 component (dihydrolipoyllysine-residue acetyltransferase): Micr_00702.
* (S)-3-Hydroxybutanoyl-CoA <=> Acetoacetyl-CoA. (S)-3-Hydroxybutanoyl-CoA + NADP+ <=> Acetoacetyl-CoA + NADPH + H+ (R01976, EC 1.1.1.157). Catalysed by 3-hydroxybutyryl-CoA dehydrogenase: Micr_00346.
* L-Glutamate <=> 2-Oxoglutarate. L-Glutamate + NAD+ + H2O <=> 2-Oxoglutarate + Ammonia + NADH + H+ (R00243, EC 1.4.1.3). Catalysed by glutamate dehydrogenase (NAD(P)+): gdhA_2.
* 2-Oxoglutarate <=> Succinyl-CoA. 2-Oxoglutarate + CoA + NAD+ <=> Succinyl-CoA + CO2 + NADH + H+ (R08549, EC 1.2.1.105). Catalysed by dihydrolipoyl dehydrogenase: lpdA_4.
* 4-Aminobutanoate <=> Succinate semialdehyde. 4-Aminobutanoate + 2-Oxoglutarate <=> Succinate semialdehyde + L-Glutamate (R01648, EC 2.6.1.19). Catalysed by 4-aminobutyrate aminotransferase: hemL_4 (Micr_00999).
* L-Glutamate <=> L-Glutamyl-tRNA(Glu). tRNA(Glu) + L-Glutamate + ATP <=> L-Glutamyl-tRNA(Glu) + Diphosphate + AMP (R05578, EC 6.1.1.17). Catalysed by glutamyl-tRNA synthetase: gltX_2 (Micr_00948).
* Porphobilinogen <=> Hydroxymethylbilane. 4 Porphobilinogen + H2O <=> Hydroxymethylbilane + 4 Ammonia (R00084, EC 2.5.1.61). Catalysed by hydroxymethylbilane synthase: Micr_00560.
* Hydroxymethylbilane <=> Uroporphyrinogen III. Hydroxymethylbilane <=> Uroporphyrinogen III + H2O (R03165, EC 4.2.1.75). Catalysed by uroporphyrinogen-III synthase: Micr_00559.
* D-Ribose 5-phosphate <=> 5-Phospho-alpha-D-ribose 1-diphosphate. ATP + D-Ribose 5-phosphate <=> AMP + 5-Phospho-alpha-D-ribose 1-diphosphate (R01049, EC 2.7.6.1). Catalysed by ribose-phosphate pyrophosphokinase: prs_2 (Micr_00142).
* 2-Phospho-D-glycerate <=> 3-Phospho-D-glycerate (R01518, EC 5.4.2.11). Catalysed by 2,3-bisphosphoglycerate-dependent phosphoglycerate mutase: Micr_00540.
* 3'-Phosphoadenylyl sulfate <=> Adenylyl sulfate. 3'-Phosphoadenylyl sulfate + H2O <=> Adenylyl sulfate + Orthophosphate (R00508, EC 3.1.3.7). Catalysed by bifunctional oligoribonuclease and PAP phosphatase NrnA: Micr_00053.
* Carbamoyl phosphate <=> Ammonia + CO2. ATP + Ammonia + HCO3- <=> ADP + Carbamoyl phosphate + H2O (R00150, EC 2.7.2.2). Catalysed by carbamate kinase: cpkA_2 (Micr_00604).
* D-Glucose 1-phosphate <=> alpha-D-Glucose. D-Glucose 1-phosphate + H2O <=> alpha-D-Glucose + Orthophosphate (R00947, EC 3.1.3.10). Catalysed by glucose-1-phosphatase: Micr_00016.
* Benzoyl phosphate <=> Benzoate. Benzoyl phosphate + H2O <=> Benzoate + Orthophosphate (R01421, EC 3.6.1.7). Catalysed by acylphosphatase: acyP_2 (Micr_00157).
* O-Phospho-L-homoserine <=> L-Threonine. O-Phospho-L-homoserine + H2O <=> L-Threonine + Orthophosphate (R01466, EC 4.2.3.1). Catalysed by threonine synthase: thrC_4 (Micr_00023).
* (S)-Lactaldehyde <=> (S)-Lactate. (S)-Lactaldehyde + NAD+ + H2O <=> (S)-Lactate + NADH + H+ (R01446, EC 1.2.1.22). Catalysed by lactaldehyde dehydrogenase / glycolaldehyde dehydrogenase: Micr_00457.
* N-Succinyl-LL-2,6-diaminoheptanedioate <=> LL-2,6-Diaminoheptanedioate. N-Succinyl-LL-2,6-diaminoheptanedioate + H2O <=> Succinate + LL-2,6-Diaminoheptanedioate (R02734, EC 3.5.1.18). Catalysed by succinyl-diaminopimelate desuccinylase: Micr_00219.
* Protoanemonin <=> cis-Acetylacrylate. Protoanemonin + H2O <=> cis-Acetylacrylate (R05510, EC 3.1.1.45). Catalysed by carboxymethylenebutenolidase: Micr_00238.
* cis-4-Carboxymethylenebut-2-en-4-olide <=> 2-Maleylacetate. cis-4-Carboxymethylenebut-2-en-4-olide + H2O <=> 2-Maleylacetate (R03893, EC 3.1.1.45). Catalysed by carboxymethylenebutenolidase: Micr_00238.
* cis-2-Chloro-4-carboxymethylenebut-2-en-1,4-olide <=> 2-Chloromaleylacetate. cis-2-Chloro-4-carboxymethylenebut-2-en-1,4-olide + H2O <=> 2-Chloromaleylacetate (R05511, EC 3.1.1.45). Catalysed by carboxymethylenebutenolidase: Micr_00238.
* trans-4-Carboxymethylenebut-2-en-4-olide <=> 2-Maleylacetate. trans-4-Carboxymethylenebut-2-en-4-olide + H2O <=> 2-Maleylacetate (R06838, EC 3.1.1.45). Catalysed by carboxymethylenebutenolidase: Micr_00238.
* 2,5-Dichloro-carboxymethylenebut-2-en-4-olide <=> 2,5-Dichloro-4-oxohex-2-enedioate. 2,5-Dichloro-carboxymethylenebut-2-en-4-olide + H2O <=> 2,5-Dichloro-4-oxohex-2-enedioate (R06835, EC 3.1.1.45). Catalysed by carboxymethylenebutenolidase: Micr_00238.
* 5-Fluoromuconolactone <=> 2-Maleylacetate. 5-Fluoromuconolactone + H2O <=> 2-Maleylacetate + Hydrofluoric acid (R08120, EC 3.1.1.45). Catalysed by carboxymethylenebutenolidase: Micr_00238.
* 4-Fluoromuconolactone <=> 2-Maleylacetate. 4-Fluoromuconolactone + H2O <=> 2-Maleylacetate + Hydrofluoric acid (R08121, EC 3.1.1.45). Catalysed by carboxymethylenebutenolidase: Micr_00238.
* 2,3,5-Trichlorodienelactone <=> 2,3,5-Trichloromaleylacetate. 2,3,5-Trichlorodienelactone + H2O <=> 2,3,5-Trichloromaleylacetate (R09136, EC 3.1.1.45). Catalysed by carboxymethylenebutenolidase: Micr_00238.
* 3-Chloro-2-methyldienelactone <=> 3-Chloro-2-methylmaleylacetate. 3-Chloro-2-methyldienelactone + H2O <=> 3-Chloro-2-methylmaleylacetate (R09220, EC 3.1.1.45). Catalysed by carboxymethylenebutenolidase: Micr_00238.
* 2-Chloro-5-methyl-cis-dienelactone <=> 2-Chloro-5-methylmaleylacetate. 2-Chloro-5-methyl-cis-dienelactone + H2O <=> 2-Chloro-5-methylmaleylacetate (R09222, EC 3.1.1.45). Catalysed by carboxymethylenebutenolidase: Micr_00238.

[Other genes on the map]
* Micr_00307: 2-methylisocitrate lyase [K03417; EC 4.1.3.30]
* gdh (Micr_00532): Glucose 1-dehydrogenase [K22969; EC 1.1.1.47]
